# De Novo Triacylglycerol Biosynthesis TG(i-21:0/i-22:0/i-16:0) (SMP0041543, PW042447)

Organism: Homo sapiens
Category: Metabolic

## Description
A triglyceride (TG, triacylglycerol, TAG, or triacylglyceride) is an ester derived from glycerol and three fatty acids. Triglycerides are the main constituents of body fat in humans and other animals, as well as vegetable fat. They are also present in the blood to enable the bidirectional transference of adipose fat and blood glucose from the liver, and are a major component of human skin oils. (Wikipedia) De novo biosynthesis of triglycerides is also known as the phosphatidic acid pathway, and it is mainly associated with the liver and adipose tissue. All membrane-localized enzymes are coloured dark green in the image. First, dihydroxyacetone phosphate (or glycerone phosphate) from glycolysis is used by the cytosolic enzyme glycerol-3-phosphate dehydrogenase [NAD(+)] to synthesize sn-glycerol 3-phosphate. Second, the mitochondrial outer membrane enzyme glycerol-3-phosphate acyltransferase esterifies an acyl-group to the sn-1 position of sn-glycerol 3-phosphate to form 1-acyl-sn-glycerol 3-phosphate (lysophosphatidic acid or LPA). The next three steps are localized to the endoplasmic reticulum membrane. The enzyme 1-acyl-sn-glycerol-3-phosphate acyltransferase converts LPA into phosphatidic acid (1,2-diacyl-sn-glycerol 3-phosphate) by esterifying an acyl-group to the sn-2 position of the glycerol backbone. Next, magnesium-dependent phosphatidate phosphatase catalyzes the conversion of phosphatidic acid into diacylglycerol. Last, the enzyme diacylglycerol O-acyltransferase synthesizes triacylglycerol from diacylglycerol and a fatty acyl-CoA.

## Proteins
Glycerol-3-phosphate acyltransferase 1, mitochondrial (GPAM, Q9HCL2); Glycerol-3-phosphate dehydrogenase [NAD(+)], cytoplasmic (GPD1, P21695); 1-acyl-sn-glycerol-3-phosphate acyltransferase alpha (AGPAT1, Q99943); Diacylglycerol O-acyltransferase 1 (DGAT1, O75907); Phosphatidate phosphatase LPIN1 (LPIN1, Q14693)

## Metabolites
Coenzyme A; DG(i-21:0/i-22:0/0:0); Dihydroxyacetone phosphate; Glycerol 3-phosphate; Hydrogen Ion; Isodocosanoyl-CoA; Isoheneicosanoyl-CoA; Isohexadecanoyl-CoA; LPA(i-21:0/0:0); NAD; NADH; PA(i-21:0/i-22:0); Phosphate; TG(i-21:0/i-22:0/i-16:0); Water

## Reactions
1. NADH + Dihydroxyacetone phosphate + Hydrogen Ion => NAD + Glycerol 3-phosphate; enzyme: Glycerol-3-phosphate dehydrogenase [NAD(+)], cytoplasmic (GPD1)
2. Isoheneicosanoyl-CoA + Glycerol 3-phosphate => Coenzyme A + LPA(i-21:0/0:0); enzyme: Glycerol-3-phosphate acyltransferase 1, mitochondrial (GPAM)
3. LPA(i-21:0/0:0) + Isodocosanoyl-CoA => Coenzyme A + PA(i-21:0/i-22:0); enzyme: 1-acyl-sn-glycerol-3-phosphate acyltransferase alpha (AGPAT1)
4. Water + PA(i-21:0/i-22:0) => DG(i-21:0/i-22:0/0:0) + Phosphate; enzyme: Phosphatidate phosphatase LPIN1 (LPIN1)
5. DG(i-21:0/i-22:0/0:0) + Isohexadecanoyl-CoA => Coenzyme A + TG(i-21:0/i-22:0/i-16:0); enzyme: Diacylglycerol O-acyltransferase 1 (DGAT1)

## Linked pathways
Glycolysis via Dihydroxyacetone phosphate

## References
PMID 18238778, PMID 21873652, PMID 16214399, PMID 8944226, PMID 24549054, PMID 7772607, PMID 14702039, PMID 17974005